GCF_018458805.1 (pascalaldo/bigg_models_data): Membrane Lipid Metabolism
Organism: an organism or community that the file does not name
6 reactions and 11 genes.
The model file names no subsystems; reactions are grouped by the subsystem or pathway that their identifiers have in BiGG, VMH, KEGG or MetaCyc, so a group may be only a fragment of its pathway.

reaction | equation | compartment | EC | gene rule | PMID
ACACT1r: Acetyl-CoA C-acetyltransferase | 2 Acetyl-CoA <-> Acetoacetyl-CoA + CoA | cytosol | 2.3.1.9 | CLOINNGCF_018458805_08335 or CLOINNGCF_018458805_08340 | -
ACCOAC: Acetyl-CoA carboxylase | Acetyl-CoA + ATP + Bicarbonate -> ADP + H+ + Malonyl CoA + Phosphate | cytosol | 6.4.1.2 | CLOINNGCF_018458805_21150 or CLOINNGCF_018458805_21155 or (CLOINNGCF_018458805_21140 and CLOINNGCF_018458805_21145) or (CLOINNGCF_018458805_21140 and CLOINNGCF_018458805_21150) or (CLOINNGCF_018458805_21140 and CLOINNGCF_018458805_21155) or (CLOINNGCF_018458805_21145 and CLOINNGCF_018458805_21150 and CLOINNGCF_018458805_21155) or (CLOINNGCF_018458805_20840 and CLOINNGCF_018458805_21140 and CLOINNGCF_018458805_21145 and CLOINNGCF_018458805_21150) or (CLOINNGCF_018458805_20840 and CLOINNGCF_018458805_21145 and CLOINNGCF_018458805_21150 and CLOINNGCF_018458805_21155) or (CLOINNGCF_018458805_21140 and CLOINNGCF_018458805_21145 and CLOINNGCF_018458805_21150 and CLOINNGCF_018458805_21155) | -
ACOAD4f: Acyl-CoA dehydrogenase (decanoyl-CoA) | Decanoyl-CoA (n-C10:0CoA) + FAD <-> Trans-Dec-2-enoyl-CoA + FADH2 | cytosol | 1.3.99.3 | - | -
HACD1i: 3-hydroxyacyl-CoA dehydrogenase (acetoacetyl-CoA) | (S)-3-Hydroxybutanoyl-CoA + NAD+ -> Acetoacetyl-CoA + H+ + NADH | cytosol | 1.1.1.35 | CLOINNGCF_018458805_08360 | -
ACOAD1f: Acyl-CoA dehydrogenase (butanoyl-CoA) | Butanoyl-CoA + FAD -> Crotonoyl-CoA + FADH2 | cytosol | 1.3.3.6, 1.3.8.1, 1.3.8.7, 1.3.99.-, 1.3.99.3 | - | -
ACOAD1fr: Acyl-CoA dehydrogenase (butanoyl-CoA) | Crotonoyl-CoA + FADH2 -> Butanoyl-CoA + FAD | cytosol | - | CLOINNGCF_018458805_08345 or CLOINNGCF_018458805_08350 or CLOINNGCF_018458805_08355 | -